AGORA2 Acinetobacter baumannii AB 2009 04 02 7: Terpenoid backbone biosynthesis
Organism: Acinetobacter baumannii AB 2009 04 02 7
14 reactions and 8 genes.

1. 1-deoxy-D-xylulose 5-phosphate synthase (DXPS), EC 4.1.3.37
   Glyceraldehyde 3-phosphate + proton + Pyruvate → Carbon dioxide + 1-deoxy-D-xylulose 5-phosphate  (cytosol)
   Genes: 1221264.3.871.peg

2. 1-deoxy-D-xylulose reductoisomerase, reversible (DXPRIr), EC 1.1.1.267
   1-deoxy-D-xylulose 5-phosphate + proton + Nicotinamide adenine dinucleotide phosphate - reduced ⇌ 2-C-methyl-D-erythritol 4-phosphate + Nicotinamide adenine dinucleotide phosphate  (cytosol)
   Genes: B760_RS0114445

3. 2-C-methyl-D-erythritol 4-phosphate cytidylyltransferase (MEPCT), EC 2.7.7.60
   2-C-methyl-D-erythritol 4-phosphate + CTP + proton → 4-(cytidine 5-diphospho)-2-C-methyl-D-erythritol + Diphosphate  (cytosol)
   Genes: B760_RS0106715

4. 4-(cytidine 5-diphospho)-2-C-methyl-D-erythritol kinase (CDPMEK), EC 2.7.1.148
   4-(cytidine 5-diphospho)-2-C-methyl-D-erythritol + ATP → 2-phospho-4-(cytidine 5-diphospho)-2-C-methyl-D-erythritol + ADP + proton  (cytosol)
   Genes: B760_RS0112990

5. 2-C-methyl-D-erythritol 2,4-cyclodiphosphate synthase (MECDPS), EC 4.6.1.12
   2-phospho-4-(cytidine 5-diphospho)-2-C-methyl-D-erythritol → 2-C-methyl-D-erythritol 2,4-cyclodiphosphate + CMP  (cytosol)
   Genes: B760_RS0114390

6. 2C-methyl-D-erythritol 2,4 cyclodiphosphate dehydratase (MECDPDH2), EC 1.17.7.1
   2-C-methyl-D-erythritol 2,4-cyclodiphosphate + Nicotinamide adenine dinucleotide - reduced → 1-hydroxy-2-methyl-2-(E)-butenyl 4-diphosphate + Water + Nicotinamide adenine dinucleotide  (cytosol)
   Genes: B760_RS0108170

7. 1-hydroxy-2-methyl-2-(E)-butenyl 4-diphosphate reductase (dmpp) (DMPPS), EC 1.17.1.2
   1-hydroxy-2-methyl-2-(E)-butenyl 4-diphosphate + proton + Nicotinamide adenine dinucleotide - reduced → Dimethylallyl diphosphate + Water + Nicotinamide adenine dinucleotide  (cytosol)
   Genes: B760_RS0114790

8. 4-hydroxy-3-methylbut-2-enyl diphosphate reductase (NADP), reversible (DMPPS2r), EC 1.17.1.2
   1-hydroxy-2-methyl-2-(E)-butenyl 4-diphosphate + proton + Nicotinamide adenine dinucleotide phosphate - reduced ⇌ Dimethylallyl diphosphate + Water + Nicotinamide adenine dinucleotide phosphate  (cytosol)
   Genes: B760_RS0114790

9. 1-hydroxy-2-methyl-2-(E)-butenyl 4-diphosphate reductase (ipdp) (IPDPS), EC 1.17.1.2
   1-hydroxy-2-methyl-2-(E)-butenyl 4-diphosphate + proton + Nicotinamide adenine dinucleotide - reduced → Water + Isopentenyl diphosphate + Nicotinamide adenine dinucleotide  (cytosol)
   Genes: B760_RS0114790

10. all-trans-Heptaprenyltransferase (HETT), EC 2.5.1.90
   all-trans-Heptaprenyl diphosphate + Isopentenyl diphosphate → all-trans-Octaprenyl diphosphate + Diphosphate  (cytosol)

11. trans-hexaprenyltranstransferase (HEXTT), EC 2.5.1.30
   all-trans-Hexaprenyl diphosphate + Isopentenyl diphosphate → all-trans-Heptaprenyl diphosphate + Diphosphate  (cytosol)

12. Hexaprenyl-pyrophosphate-synthase (IPFPHS), EC 2.5.1.83
   Farnesyl diphosphate + 3 Isopentenyl diphosphate → all-trans-Hexaprenyl diphosphate + 3 Diphosphate  (cytosol)

13. isopentenyl-diphosphateNAD(P)+ oxidoreductase (IPDPS2), EC 1.17.1.2
   1-hydroxy-2-methyl-2-(E)-butenyl 4-diphosphate + proton + Nicotinamide adenine dinucleotide phosphate - reduced → Water + Isopentenyl diphosphate + Nicotinamide adenine dinucleotide phosphate  (cytosol)
   Genes: B760_RS0114790

14. solanesyl-diphosphate:4-hydroxybenzoate nonaprenyltransferase (SDPNPT)
   4-hydroxybenzoate + all-trans-Nonaprenyl diphosphate; solanesyl diphosphate ⇌ Nonaprenyl-4-hydroxybenzoate + Diphosphate  (cytosol)
   Genes: B760_RS0107230